2702.499 (emmamglass/bacterialvaginosis_interactions): Streptomycin biosynthesis
Organism: Gardnerella vaginalis
6 reactions and 6 genes.
The model file names no subsystems; reactions are grouped by the subsystem or pathway that their identifiers have in BiGG, VMH, KEGG or MetaCyc, so a group may be only a fragment of its pathway.
The model names genes by KEGG entries, such as gvg:HMPREF0421_20399. These are probably homologs, not this organism's own genes.

1. Dttp:Alpha-D-Glucose-1-Phosphate Thymidylyltransferase (rxn33715_c), EC 2.7.7.24
   Glucose-1-phosphate + TTP <=> dTDPglucose + PPi  (cytosol)
   Genes: gvg:HMPREF0421_20399

2. Dtdp-Glucose 4,6-Dehydratase (rxn33182_c), EC 4.2.1.46
   dTDPglucose => dTDP-4-oxo-6-deoxy-D-glucose + H2O  (cytosol)
   Genes: gvh:HMPREF9231_1155

3. 1D-myo-inositol-3-phosphate lyase (isomerizing) (rxn38174_c), EC 5.5.1.4
   6-O-phosphonato-alpha-D-glucopyranose => Inositol 3-phosphate  (cytosol)
   Genes: gvg:HMPREF0421_20264

4. Myo-Inositol-1(Or 4)-Monophosphatase (rxn28001_c), EC 3.1.3.25
   Inositol 3-phosphate + H2O => Phosphate + L-Inositol  (cytosol)
   Genes: gvg:HMPREF0421_20796

5. Hexokinase (rxn34232_c), EC 2.7.1.1, 2.7.1.2
   D-Glucose + ATP <=> ADP + H+ + D-glucose-6-phosphate  (cytosol)
   Genes: gvg:HMPREF0421_20174

6. Dtdp-4-Dehydrorhamnose Reductase (rxn32259_c), EC 1.1.1.133
   dTDP-4-oxo-L-rhamnose + NADPH + H+ <=> dTDP-rhamnose + NADP  (cytosol)
   Genes: aos:AXE84_07825